Setaria_italica_SEED_model (dengxiao01/model_contorl): Valine, leucine and isoleucine biosynthesis
Organism: Setaria italica
8 reactions and 9 genes.
The model file names no subsystems; reactions are grouped by the subsystem or pathway that their identifiers have in BiGG, VMH, KEGG or MetaCyc, so a group may be only a fragment of its pathway.

1. 3-Isopropylmalate hydro-lyase (rxn02811_d0), EC 4.2.1.33
   3-Isopropylmalate <-> H2O + 2-Isopropylmaleate  (stroma_0)
   Genes: Si016949m or Si018190m

2. 2-Isopropylmalate hydro-lyase (rxn02789_d0), EC 4.2.1.33
   2-Isopropylmalate <-> H2O + 2-Isopropylmaleate  (stroma_0)
   Genes: Si016949m or Si018190m

3. 3-Isopropylmalate:NAD+ oxidoreductase (rxn03062_d0), EC 1.1.1.85
   NAD + 3-Isopropylmalate <-> NADH + H+ + 2-isopropyl-3-oxosuccinate  (stroma_0)
   Genes: Si022214m

4. 2-Oxo-4-methyl-3-carboxypentanoate decarboxylation (rxn01208_d0)
   H+ + 2-isopropyl-3-oxosuccinate -> CO2 + 4MOP  (stroma_0)
   Genes: unknown gene

5. pyruvate 2 oxobutanoate acetaldehydetransferase decarboxylating d0 (rxn08043_d0), EC 2.2.1.6
   Pyruvate + H+ + 2-Oxobutyrate -> CO2 + 2-Aceto-2-hydroxybutanoate  (stroma_0)
   Genes: Si019445m or Si017046m or Si026543m

6. pyruvate pyruvate acetaldehydetransferase decarboxylating d0 (rxn15021_d0), EC 2.2.1.6, 4.1.3.18
   2 Pyruvate + H+ -> CO2 + (2S)-2-hydroxy-2-methyl-3-oxobutanoate  (stroma_0)
   Genes: Si019445m or Si017046m or Si026543m

7. 2 3 Dihydroxy 3 methylvalerate dehydratase d0 (rxn19545_d0), EC 4.2.1.9
   2,3-Dihydroxy-3-methylvalerate -> H2O + 3MOP  (stroma_0)
   Genes: Si013458m

8. 3 carboxy 3 hydroxy 4 methylpentanoate 3 methyl 2 oxobutanoate lyase CoA acetylating d0 (rxn27497_d0), EC 2.3.3.13, 4.1.3.12
   H2O + Acetyl-CoA + 3-Methyl-2-oxobutanoate -> CoA + H+ + 2-Isopropylmalate  (stroma_0)
   Genes: Si026107m or Si009603m

Genes: Si016949m, Si018190m, Si022214m, Si019445m, Si017046m, Si026543m, Si013458m, Si026107m, Si009603m